Oxidative Phosphorylation in an organism or community that the file does not name
Subsystem of 384a_03182016 (cdanielmachado/kefir_paper), a genome-scale metabolic model of an organism or community that the file does not name. It holds 8 reactions and 4 genes.
The model file names no subsystems; reactions are grouped by the subsystem or pathway that their identifiers have in BiGG, VMH, KEGG or MetaCyc, so a group may be only a fragment of its pathway.

- ATP [cytosol] + Calcium [extracellular space] + H2O [cytosol] => ADP [cytosol] + Calcium [cytosol] + H+ [cytosol] + Phosphate [cytosol]. Calcium transport via ABC system (EC 3.6.3.8), encoded by PROKKA_01829.
- 4 H+ [cytosol] + 0.5 O2 [cytosol] + Ubiquinol-8 [cytosol] => H2O [cytosol] + 4 H+ [periplasm] + Ubiquinone-8 [cytosol]. Cytochrome oxidase bo3 (ubiquinol-8: 4 protons) (periplasm), no gene assigned.
- H+ + NADPH + Ubiquinone-8 => NADP+ + Ubiquinol-8 in the cytosol. NADPH Quinone Reductase (Ubiquinone-8), encoded by PROKKA_01976.
- H+ + NADPH + Oxidized thioredoxin => NADP+ + Reduced thioredoxin in the cytosol. Thioredoxin reductase (NADPH) (EC 1.6.4.5, 1.8.1.9), encoded by PROKKA_00274 or PROKKA_01818.
- H+ + Menaquinone 8 + NADPH => Menaquinol 8 + NADP+ in the cytosol. NADPH Quinone Reductase (Menaquinone-8), encoded by PROKKA_01976.
- Menaquinol 8 + 2 O2 => 2 H+ + Menaquinone 8 + 2 Superoxide anion in the cytosol. Quinol monooxygenase (menaquinol 8), no gene assigned.
- 2-Demethylmenaquinone 8 + H+ + NADPH => 2-Demethylmenaquinol 8 + NADP+ in the cytosol. NADPH Quinone Reductase (2-Demethylmenaquinone-8), encoded by PROKKA_01976.
- 2-Demethylmenaquinol 8 [cytosol] + Tetrathionate [periplasm] => 2-Demethylmenaquinone 8 [cytosol] + 2 H+ [periplasm] + 2 Thiosulfate [periplasm]. Tetrathionate Dehydrogenase Demethylmenaquinol 8 periplasm, no gene assigned.

Genes: PROKKA_01829, PROKKA_01976, PROKKA_00274, PROKKA_01818